iCN718 strain model 405416.6: GLN transport
Organism: Acinetobacter baumannii strain 405416.6
3 reactions.

1. L-glutamine transport via diffusion
   L-Glutamine [extracellular space] -> L-Glutamine [cytosol]

2. L-glutamine transport via ABC system, EC 3.6.3.21
   ATP C10H12N5O13P3 [cytosol] + L-Glutamine [extracellular space] + H2O [cytosol] -> ADP C10H12N5O10P2 [cytosol] + L-Glutamine [cytosol] + H+ [cytosol] + Phosphate [cytosol]

3. L glutamine reversible transport via proton symport
   L-Glutamine [extracellular space] + H+ [extracellular space] -> L-Glutamine [cytosol] + H+ [cytosol]